Pathway: Carbon fixation in photosynthetic organisms - Streptococcus agalactiae ILRI112
KEGG pathway sagr00710
Organism: Streptococcus agalactiae ILRI112 (Prokaryotes > Bacteria > Bacilli > Streptococcus)
Derived from the reference map by orthology, which does not show that the pathway is active here.
Class: Metabolism > Energy metabolism

Reductive pentose phosphate cycle (Calvin cycle) (module M00165, partly present)
(1) CO2 + D-Ribulose 1,5-bisphosphate => 3-Phospho-D-glycerate. Reaction R00024. No gene is listed for this step.
(2) 3-Phospho-D-glycerate => 3-Phospho-D-glyceroyl phosphate. ATP + 3-Phospho-D-glycerate <=> ADP + 3-Phospho-D-glyceroyl phosphate (R01512, EC 2.7.2.3). Catalysed by phosphoglycerate kinase: SAIL_18240.
(3) 3-Phospho-D-glyceroyl phosphate => D-Glyceraldehyde 3-phosphate. D-Glyceraldehyde 3-phosphate + Orthophosphate + NAD+ <=> 3-Phospho-D-glyceroyl phosphate + NADH + H+ (R01061, EC 1.2.1.12). Catalysed by glyceraldehyde 3-phosphate dehydrogenase (phosphorylating): SAIL_18260.
(4) D-Glyceraldehyde 3-phosphate <=> Glycerone phosphate (R01015, EC 5.3.1.1). Catalysed by triosephosphate isomerase (TIM): SAIL_9070.
(5) D-Glyceraldehyde 3-phosphate + Glycerone phosphate => D-Fructose 1,6-bisphosphate. D-Fructose 1,6-bisphosphate <=> Glycerone phosphate + D-Glyceraldehyde 3-phosphate (R01068, EC 4.1.2.13). Catalysed by fructose-bisphosphate aldolase, class II: SAIL_1890.
(6) D-Fructose 1,6-bisphosphate => D-Fructose 6-phosphate. D-Fructose 1,6-bisphosphate + H2O <=> D-Fructose 6-phosphate + Orthophosphate (R00762, EC 3.1.3.11). Catalysed by fructose-1,6-bisphosphatase III: SAIL_6350.
(7) D-Fructose 6-phosphate + D-Glyceraldehyde 3-phosphate <=> D-Erythrose 4-phosphate + D-Xylulose 5-phosphate (R01067, EC 2.2.1.1). Catalysed by transketolase: SAIL_2650, SAIL_2660, SAIL_3480.
(8) D-Erythrose 4-phosphate + Glycerone phosphate => Sedoheptulose 1,7-bisphosphate. Sedoheptulose 1,7-bisphosphate <=> Glycerone phosphate + D-Erythrose 4-phosphate (R01829, EC 4.1.2.13). Catalysed by fructose-bisphosphate aldolase, class II: SAIL_1890.
(9) From the product of step 7: D-Erythrose 4-phosphate + D-Fructose 6-phosphate => Sedoheptulose 7-phosphate + D-Glyceraldehyde 3-phosphate. Sedoheptulose 7-phosphate + D-Glyceraldehyde 3-phosphate <=> D-Erythrose 4-phosphate + D-Fructose 6-phosphate (R08575, EC 2.2.1.2). Catalysed by transaldolase: SAIL_18740.
(10) From the product of step 8: Sedoheptulose 1,7-bisphosphate => Sedoheptulose 7-phosphate. Reaction R01845. No gene is listed for this step.
(11) Sedoheptulose 7-phosphate + D-Glyceraldehyde 3-phosphate <=> D-Ribose 5-phosphate + D-Xylulose 5-phosphate (R01641, EC 2.2.1.1). Catalysed by transketolase: SAIL_2650, SAIL_2660, SAIL_3480.
(12) D-Ribose 5-phosphate <=> D-Ribulose 5-phosphate (R01056, EC 5.3.1.6). Catalysed by ribose 5-phosphate isomerase A: SAIL_13010.
(13) From the product of step 11: D-Xylulose 5-phosphate => D-Ribulose 5-phosphate. D-Ribulose 5-phosphate <=> D-Xylulose 5-phosphate (R01529, EC 5.1.3.1). Catalysed by ribulose-phosphate 3-epimerase: SAIL_18340.
(14) D-Ribulose 5-phosphate => D-Ribulose 1,5-bisphosphate. Reaction R01523. No gene is listed for this step.

C4-dicarboxylic acid cycle, NADP - malic enzyme type (module M00172, partly present)
(1) Phosphoenolpyruvate => Oxaloacetate. Orthophosphate + Oxaloacetate <=> H2O + Phosphoenolpyruvate + CO2 (R00345, EC 4.1.1.31). Catalysed by phosphoenolpyruvate carboxylase: SAIL_9040.
(2) Oxaloacetate => (S)-Malate. Reaction R00343. No gene is listed for this step.
(3) (S)-Malate <=> Pyruvate + CO2. Reaction R00216. No gene is listed for this step.
(4) Pyruvate => Phosphoenolpyruvate. ATP + Pyruvate + Orthophosphate <=> AMP + Phosphoenolpyruvate + Diphosphate (R00206, EC 2.7.9.1). Catalysed by pyruvate, orthophosphate dikinase: SAIL_17240.
